AGORA2 Enterococcus faecalis MMH594: Glycolysis/gluconeogenesis
Organism: Enterococcus faecalis MMH594
35 reactions and 62 genes.

1. 6-phospho-beta-glucosidase, EC 3.2.1.86
   H2O + Salicin 6-phosphate -> 2-(Hydroxymethyl)phenol + D-Glucose 6-phosphate  (cytosol)
   Genes: EFMMH594_RS08720 or EFMMH594_RS08625 or EFMMH594_RS00240 or EFMMH594_RS08715 or EFMMH594_RS14850 or WP_002357694.1 or EFMMH594_RS05095 or EFMMH594_RS11430 or WP_002355206.1 or WP_002375743.1

2. alpha-D-Glucose 6-phosphate ketol-isomerase, EC 5.3.1.9
   D-Glucose 6-phosphate <-> beta-D-glucose 6-phosphate  (cytosol)
   Genes: WP_002357685.1 or EFMMH594_RS11455

3. beta-D-Glucose 6-phosphate ketol-isomerase, EC 5.3.1.9
   beta-D-glucose 6-phosphate <-> D-Fructose 6-phosphate  (cytosol)
   Genes: EFMMH594_RS11455 or WP_002357685.1

4. Phosphofructokinase, EC 2.7.1.11
   ATP + D-Fructose 6-phosphate -> ADP + D-Fructose 1,6-bisphosphate + H+  (cytosol)
   Genes: 1158653.5.1012_22.peg

5. Fructose-Bisphosphate Aldolase, EC 4.1.2.13
   D-Fructose 1,6-bisphosphate <-> Dihydroxyacetone phosphate + Glyceraldehyde 3-phosphate  (cytosol)
   Genes: 1158653.5.1130_5.peg

6. Triose-Phosphate Isomerase, EC 5.3.1.1
   Dihydroxyacetone phosphate <-> Glyceraldehyde 3-phosphate  (cytosol)
   Genes: 1158653.5.1884_45.peg

7. Glyceraldehyde-3-Phosphate Dehydrogenase, EC 1.2.1.12, 1.2.1.59
   Glyceraldehyde 3-phosphate + NAD+ + phosphate <-> 3-Phospho-D-glyceroyl phosphate + H+ + NADH  (cytosol)

8. Diphosphoglyceromutase, EC 5.4.2.4
   3-Phospho-D-glyceroyl phosphate <-> 2,3-bisphosphonato-D-glycerate(5-) + H+  (cytosol)
   Genes: EFMMH594_RS04280

9. Phosphoglycerate Kinase, EC 2.7.2.3
   3-Phospho-D-glycerate + ATP <-> 3-Phospho-D-glyceroyl phosphate + ADP  (cytosol)
   Genes: 1158653.5.1885_30.peg

10. Fructose-Bisphosphatase, EC 3.1.3.11
   D-Fructose 1,6-bisphosphate + H2O -> D-Fructose 6-phosphate + phosphate  (cytosol)
   Genes: 1158653.5.1454_9.peg

11. Glucose-6-Phosphate Isomerase, EC 5.3.1.9
   D-Glucose 6-phosphate <-> D-Fructose 6-phosphate  (cytosol)
   Genes: 1158653.5.1371_27.peg or 1158653.5.1440_27.peg

12. phosphoglucomutase, EC 5.4.2.2
   beta D-Glucose 1-phosphate <-> beta-D-glucose 6-phosphate  (cytosol)
   Genes: (EFMMH594_RS06285 or WP_002387394.1 or EFMMH594_RS01490 or WP_002355844.1) or (EFMMH594_RS06285 or WP_002387394.1 or EFMMH594_RS01490 or WP_002355844.1)

13. Phosphoglucomutase, EC 5.4.2.2, 5.4.2.5, 5.4.2.8
   D-Glucose 1-phosphate <-> D-Glucose 6-phosphate  (cytosol)
   Genes: (WP_010706546.1 or WP_002371464.1) or (WP_002355844.1 or EFMMH594_RS06285 or WP_002387394.1 or EFMMH594_RS01490)

14. Salicin 6 phosphate glucohydrolase, EC 3.2.1.86
   H2O + Salicin 6-phosphate -> 2-(Hydroxymethyl)phenol + beta-D-glucose 6-phosphate  (cytosol)
   Genes: (WP_002355206.1 or EFMMH594_RS11430 or EFMMH594_RS05095 or WP_002375743.1 or EFMMH594_RS08715 or EFMMH594_RS00240 or EFMMH594_RS08720 or EFMMH594_RS08625 or WP_002357694.1 or EFMMH594_RS14850) or (EFMMH594_RS08715 or EFMMH594_RS00240 or EFMMH594_RS08625 or EFMMH594_RS08720 or WP_002357694.1 or EFMMH594_RS14850 or WP_002355206.1 or EFMMH594_RS11430 or EFMMH594_RS05095 or WP_002375743.1)

15. Arbutin 6-phosphate glucohydrolase, EC 3.2.1.86
   Arbutin 6-phosphate + H2O -> D-Glucose 6-phosphate + Hydroquinone  (cytosol)
   Genes: EFMMH594_RS08715 or EFMMH594_RS00240 or EFMMH594_RS08625 or EFMMH594_RS08720 or WP_002357694.1 or EFMMH594_RS14850 or WP_002355206.1 or EFMMH594_RS11430 or EFMMH594_RS05095 or WP_002375743.1

16. Arbutin 6-phosphate glucohydrolase, EC 3.2.1.86
   Arbutin 6-phosphate + H2O -> beta-D-glucose 6-phosphate + Hydroquinone  (cytosol)
   Genes: (WP_002375743.1 or WP_002355206.1 or EFMMH594_RS11430 or EFMMH594_RS05095 or WP_002357694.1 or EFMMH594_RS14850 or EFMMH594_RS00240 or EFMMH594_RS08715 or EFMMH594_RS08625 or EFMMH594_RS08720) or (WP_002375743.1 or WP_002355206.1 or EFMMH594_RS11430 or EFMMH594_RS05095 or WP_002357694.1 or EFMMH594_RS14850 or EFMMH594_RS08715 or EFMMH594_RS00240 or EFMMH594_RS08720 or EFMMH594_RS08625)

17. alpha-D-Hexose 1-phosphate 1,6-phosphomutase
   alpha-D-Hexose 1-phosphate <-> alpha-D-Hexose 6-phosphate  (cytosol)
   Genes: WP_002355844.1 or EFMMH594_RS06285 or WP_002387394.1 or EFMMH594_RS01490

18. alcohol dehydrogenase (ethanol), EC 1.1.1.1, 1.1.1.71
   Ethanol + NAD+ <-> Acetaldehyde + H+ + NADH  (cytosol)
   Genes: (EFMMH594_RS07205 or EFMMH594_RS11045 or EFMMH594_RS05230 or WP_002382342.1 or WP_002387385.1) or (WP_002382342.1 or WP_002387385.1 or EFMMH594_RS05230 or EFMMH594_RS07205 or EFMMH594_RS11045)

19. Aldehyde Dehydrogenase (Acetaldehyde, NAD), EC 1.2.1.3, 1.2.1.5
   Acetaldehyde + H2O + NAD+ -> Acetate + 2 H+ + NADH  (cytosol)
   Genes: WP_002357511.1 or WP_002379222.1

20. Acetyl Coenzyme A Synthetase, EC 6.2.1.1
   Acetate + ATP + CoA -> Acetyl-CoA + AMP + Diphosphate  (cytosol)

21. pyruvate dehydrogenase (dihydrolipoamide) reversible, EC 2.3.1.12
   S-Acetyldihydrolipoamide + CoA <-> Acetyl-CoA + dihydrolipoamide  (cytosol)
   Genes: EFMMH594_RS03570

22. pyruvate dehydrogenase (dihydrolipoamide dehydrogenase), EC 1.8.1.4
   dihydrolipoamide + NAD+ -> H+ + lipoamide + NADH  (cytosol)
   Genes: EFMMH594_RS03575 or EFMMH594_RS08175

23. 6-phospho-beta-glucosidase, EC 3.2.1.86
   6-Phospho-beta-D-glucosyl-(1,4)-D-glucose + H2O -> D-Glucose 6-phosphate + D-glucose  (cytosol)
   Genes: (WP_002357694.1 or EFMMH594_RS14850 or EFMMH594_RS00240 or EFMMH594_RS08715 or EFMMH594_RS08625 or EFMMH594_RS08720 or WP_002375743.1 or WP_002355206.1 or EFMMH594_RS11430 or EFMMH594_RS05095) or (EFMMH594_RS00240 or EFMMH594_RS08715 or EFMMH594_RS08625 or EFMMH594_RS08720 or WP_002357694.1 or EFMMH594_RS14850 or WP_002355206.1 or EFMMH594_RS05095 or EFMMH594_RS11430 or WP_002375743.1)

24. aldose 1-epimerase (glucose), reversible, EC 5.1.3.3
   beta D-glucose <-> D-glucose  (cytosol)
   Genes: WP_002382347.1 or EFMMH594_RS06280 or EFMMH594_RS00670

25. Hexokinase (D-Glucose:ATP), EC 2.7.1.1, 2.7.1.2
   ATP + D-glucose -> ADP + D-Glucose 6-phosphate + H+  (cytosol)
   Genes: EFMMH594_RS16205 or WP_002387212.1

26. Enolase, EC 4.2.1.11
   D-Glycerate 2-phosphate <-> H2O + Phosphoenolpyruvate  (cytosol)
   Genes: 1158653.5.1883_3.peg

27. Pyruvate Kinase, EC 2.7.1.40
   ADP + H+ + Phosphoenolpyruvate -> ATP + Pyruvate  (cytosol)
   Genes: 1158653.5.1013_36.peg

28. L-Lactate Dehydrogenase, EC 1.1.1.27
   L-lactate + NAD+ <-> H+ + NADH + Pyruvate  (cytosol)
   Genes: (WP_002356251.1 or EFMMH594_RS13230 or EFMMH594_RS03285 or WP_002358635.1) or (EFMMH594_RS03285 or EFMMH594_RS13230 or WP_002356251.1 or WP_002358635.1)

29. Pyruvate,phosphate dikinase., EC 2.7.9.1
   ATP + phosphate + Pyruvate -> AMP + H+ + Phosphoenolpyruvate + Diphosphate  (cytosol)
   Genes: EFMMH594_RS05540 or WP_002361422.1

30. fructose-1-phosphate kinase, EC 2.7.1.56
   ATP + D-Fructose 1-phosphate -> ADP + D-Fructose 1,6-bisphosphate + H+  (cytosol)
   Genes: ((WP_002369259.1 or EFMMH594_RS07115 or EFMMH594_RS12160) and (EFMMH594_RS12040 or WP_002355534.1 or EFMMH594_RS12160 or WP_002358692.1)) or (WP_002386588.1 or EFMMH594_RS00665)

31. ATPD-glucose 6-phosphotransferase, EC 2.7.1.1
   ATP + beta D-glucose -> ADP + beta-D-glucose 6-phosphate + H+  (cytosol)
   Genes: EFMMH594_RS16205 or WP_002387212.1

32. 3-Phospho-D-erythronate hydro-lyase
   3-Phospho-D-erythronate <-> H2O + Phosphoenol-4-deoxy-3-tetrulosonate  (cytosol)
   Genes: EFMMH594_RS07745 or WP_002387683.1

33. Phosphofructokinase, EC 2.7.1.11
   ATP + D-Tagatose 6-phosphate -> ADP + H+ + D-Tagatose 1,6-biphosphate  (cytosol)
   Genes: ((WP_002358692.1 or WP_002355534.1 or EFMMH594_RS12040 or EFMMH594_RS12160) and (WP_002369259.1 or EFMMH594_RS12160 or EFMMH594_RS07115)) or EFMMH594_RS05645 or EFMMH594_RS11935 or (EFMMH594_RS00665 or WP_002386588.1)

34. Phosphoglycerate Mutase, EC 5.4.2.1, 5.4.2.11, 5.4.2.12
   D-Glycerate 2-phosphate <-> 3-Phospho-D-glycerate  (cytosol)
   Genes: 1158653.5.188_33.peg

35. D-Glyceraldehyde:NAD+ Oxidoreductase Ec:1.2.1.3
   D-Glyceraldehyde + H2O + NAD+ <-> D-glycerate + 2 H+ + NADH  (cytosol)
   Genes: WP_002357511.1 or WP_002379222.1